Oxidative phosphorylation in Saccharomyces cerevisiae S288C
Subsystem of Model Exported from COBRA Toolbox (hongzhonglu/yeast_GEM_multi_omics_analysis), a genome-scale metabolic model of Saccharomyces cerevisiae S288C. It holds 12 reactions and 55 genes.

1. ATP synthase
   ADP + 3 H+ + phosphate -> ATP + 2 H+ + H2O  (cytoplasm)
   Genes: ATP8 [Q0080] and ATP6 [Q0085] and OLI1 [Q0130] and ATP1 [YBL099W] and ATP3 [YBR039W] and ATP16 [YDL004W] and ATP5 [YDR298C] and ATP17 [YDR377W] and ATP2 [YJR121W] and ATP7 [YKL016C] and ATP14 [YLR295C] and ATP18 [YML081C-A] and ATP4 [YPL078C] and ATP15 [YPL271W] and TIM11 [YDR322C-A] and ATP20 [YPR020W] and ATP19 [YOL077W-A]

2. inorganic diphosphatase
   diphosphate + H2O -> H+ + 2 phosphate  (cytoplasm)
   Genes: IPP1 [YBR011C]

3. NADH dehydrogenase, cytosolic/mitochondrial
   H+ + NADH + ubiquinone-6 -> NAD + ubiquinol-6  (cytoplasm)
   Genes: NDE2 [YDL085W] or NDE1 [YMR145C]

4. NADH:ubiquinone oxidoreductase
   H+ + NADH + ubiquinone-6 -> NAD + ubiquinol-6  (cytoplasm)
   Genes: NDI1 [YML120C]

5. polyphosphate polymerase, c
   2 ATP + H2O -> 2 ADP + H+ + polyphosphate  (cytoplasm)
   Genes: VTC4 [YJL012C]
   Note: Volatile esters and polyphosphate curation (PR #337)

6. polyphosphate phosphohydrolase, v
   H2O + polyphosphate <-> H+ + 2 phosphate  (cytoplasm)
   Genes: PPX1 [YHR201C] or PPN1 [YDR452W]
   Note: Volatile esters and polyphosphate curation (PR #337)

7. polyphosphate phosphohydrolase, m
   H2O + polyphosphate <-> H+ + 2 phosphate  (cytoplasm)
   Genes: PPX1 [YHR201C] or PPN1 [YDR452W]
   Note: Volatile esters and polyphosphate curation (PR #337)

8. polyphosphate phosphohydrolase, n
   H2O + polyphosphate <-> H+ + 2 phosphate  (cytoplasm)
   Genes: PPX1 [YHR201C] or PPN1 [YDR452W]
   Note: Volatile esters and polyphosphate curation (PR #337)

9. ferrocytochrome-c:hydrogen-peroxide oxidoreductase
   2 ferrocytochrome c + hydrogen peroxide -> 2 ferricytochrome c + 2 H2O  (cytoplasm)
   Genes: (CYC7 [YEL039C] and CCP1 [YKR066C]) or (CYC1 [YJR048W] and CCP1 [YKR066C])
   Note: MetaNetX ID curated (PR #220)

10. ubiquinol:ferricytochrome c reductase
   2 ferricytochrome c + 1.266 H+ + ubiquinol-6 -> 2 ferrocytochrome c + 2.532 H+ + ubiquinone-6  (cytoplasm)
   Genes: (COB [Q0105] and COR1 [YBL045C] and QCR7 [YDR529C] and RIP1 [YEL024W] and CYC7 [YEL039C] and QCR6 [YFR033C] and QCR9 [YGR183C] and QCR10 [YHR001W-A] and QCR8 [YJL166W] and CYT1 [YOR065W] and QCR2 [YPR191W]) or (COB [Q0105] and COR1 [YBL045C] and QCR7 [YDR529C] and RIP1 [YEL024W] and QCR6 [YFR033C] and QCR9 [YGR183C] and QCR10 [YHR001W-A] and QCR8 [YJL166W] and CYC1 [YJR048W] and CYT1 [YOR065W] and QCR2 [YPR191W])

11. ferrocytochrome-c:oxygen oxidoreductase
   ferrocytochrome c + 1.266 H+ + 0.25 oxygen -> ferricytochrome c + 0.633 H+ + 0.5 H2O  (cytoplasm)
   Genes: (COX1 [Q0045] and COX2 [Q0250] and COX3 [Q0275] and COX9 [YDL067C] and CYC7 [YEL039C] and COX4 [YGL187C] and COX13 [YGL191W] and COX6 [YHR051W] and COX5B [YIL111W] and COX12 [YLR038C] and COX8 [YLR395C] and COX7 [YMR256C]) or (COX1 [Q0045] and COX2 [Q0250] and COX3 [Q0275] and COX9 [YDL067C] and CYC7 [YEL039C] and COX4 [YGL187C] and COX13 [YGL191W] and COX6 [YHR051W] and COX12 [YLR038C] and COX8 [YLR395C] and COX7 [YMR256C] and COX5A [YNL052W]) or (COX1 [Q0045] and COX2 [Q0250] and COX3 [Q0275] and COX9 [YDL067C] and COX4 [YGL187C] and COX13 [YGL191W] and COX6 [YHR051W] and COX5B [YIL111W] and CYC1 [YJR048W] and COX12 [YLR038C] and COX8 [YLR395C] and COX7 [YMR256C]) or (COX1 [Q0045] and COX2 [Q0250] and COX3 [Q0275] and COX9 [YDL067C] and COX4 [YGL187C] and COX13 [YGL191W] and COX6 [YHR051W] and CYC1 [YJR048W] and COX12 [YLR038C] and COX8 [YLR395C] and COX7 [YMR256C] and COX5A [YNL052W]) or (COX1 [Q0045] and COX2 [Q0250] and COX3 [Q0275] and COX9 [YDL067C] and COX23 [YHR116W] and COX20 [YDR231C] and COX18 [YGR062C] and COX16 [YJL003W] and COX11 [YPL132W] and COX19 [YLL018C-A])
   Note: MetaNetX ID curated (PR #220)

12. thiosulfate:ferricytochrome-c oxidoreductase
   2 ferricytochrome c + 2 thiosulfate <-> 2 ferrocytochrome c + tetrathionate  (cytoplasm)
   Note: added after the Biolog update (PR #149); R00029;tetrathionate_S Source | MetaNetX ID curated (PR #220) | KEGG ID curated (PR #220) | model.S(2597,3743) curated (PR #222) | model.S(2598,3743) curated (PR #222)

Genes: ATP8, ATP6, OLI1, ATP1, ATP3, ATP16, ATP5, ATP17, ATP2, ATP7, ATP14, ATP18, ATP4, ATP15, TIM11, ATP20, ATP19, CYC7, CCP1, CYC1, COX1, COX2, COX3, COX9, COX4, COX13, COX6, COX5B, COX12, COX8, COX7, COX5A, COX23, COX20, COX18, COX16, COX11, COX19, COB, COR1, QCR7, RIP1, QCR6, QCR9, QCR10, QCR8, CYT1, QCR2, IPP1, NDE2, NDE1, NDI1, VTC4, PPX1, PPN1